Cardiolipin Biosynthesis CL(22:6(4Z,7Z,10Z,13Z,16Z,19Z)/18:0/18:1(9Z)/18:2(9Z,12Z)) (SMP0239292)

Organism: Homo sapiens
Category: Metabolite Pathway / Metabolic

Description:
Cardiolipin (CL) is an important component of the inner mitochondrial membrane where it constitutes about 20% of the total lipid composition. It is essential for the optimal function of numerous enzymes that are involved in mitochondrial energy metabolism (Wikipedia). Cardiolipin biosynthesis occurs mainly in the mitochondria, but there also exists an alternative synthesis route for CDP-diacylglycerol that takes place in the endoplasmic reticulum. This second route may supplement this pathway. All membrane-localized enzymes are coloured dark green in the image. First, dihydroxyacetone phosphate (or glycerone phosphate) from glycolysis is used by the cytosolic enzyme glycerol-3-phosphate dehydrogenase [NAD(+)] to synthesize sn-glycerol 3-phosphate. Second, the mitochondrial outer membrane enzyme glycerol-3-phosphate acyltransferase esterifies an acyl-group to the sn-1 position of sn-glycerol 3-phosphate to form 1-acyl-sn-glycerol 3-phosphate (lysophosphatidic acid or LPA). Third, the enzyme 1-acyl-sn-glycerol-3-phosphate acyltransferase converts LPA into phosphatidic acid (PA or 1,2-diacyl-sn-glycerol 3-phosphate) by esterifying an acyl-group to the sn-2 position of the glycerol backbone. PA is then transferred to the inner mitochondrial membrane to continue cardiolipin synthesis. Fourth, magnesium-dependent phosphatidate cytidylyltransferase catalyzes the conversion of PA into CDP-diacylglycerol. Fifth, CDP-diacylglycerol--glycerol-3-phosphate 3-phosphatidyltransferase synthesizes phosphatidylglycerophosphate (PGP). Sixth, phosphatidylglycerophosphatase and protein-tyrosine phosphatase dephosphorylates PGP to form phosphatidylglycerol (PG). Last, cardiolipin synthase catalyzes the synthesis of cardiolipin by transferring a phosphatidyl group from a second CDP-diacylglycerol to PG. It requires a divalent metal cation cofactor.

Reactions among these elements:
1. Dihydroxyacetone phosphate + NADH => Glycerol 3-phosphate + NAD; catalyst: Glycerol-3-phosphate dehydrogenase [NAD(+)], cytoplasmic (GPD1)
2. Docosahexaenoyl-CoA + Glycerol 3-phosphate => Coenzyme A + LysoPA(22:6(4Z,7Z,10Z,13Z,16Z,19Z)/0:0); catalyst: Glycerol-3-phosphate acyltransferase (GPAM)
3. LysoPA(22:6(4Z,7Z,10Z,13Z,16Z,19Z)/0:0) + Stearoyl-CoA => PA(22:6(4Z,7Z,10Z,13Z,16Z,19Z)/18:0) + Coenzyme A; catalyst: 1-Acyl-sn-glycerol-3-phosphate acyltransferase epsilon (AGPAT5)
4. Cytidine triphosphate + PA(22:6(4Z,7Z,10Z,13Z,16Z,19Z)/18:0) => Pyrophosphate + CDP-DG(22:6(4Z,7Z,10Z,13Z,16Z,19Z)/18:0); catalyst: Phosphatidate cytidylyltransferase 2 (CDS2)
5. CDP-DG(22:6(4Z,7Z,10Z,13Z,16Z,19Z)/18:0) + Glycerol 3-phosphate => PGP(22:6(4Z,7Z,10Z,13Z,16Z,19Z)/18:0) + Cytidine monophosphate; catalyst: CDP-diacylglycerol--glycerol-3-phosphate 3-phosphatidyltransferase, mitochondrial (PGS1)

Proteins:
Glycerol-3-phosphate dehydrogenase [NAD(+)], cytoplasmic (GPD1, P21695); 1-Acyl-sn-glycerol-3-phosphate acyltransferase epsilon (AGPAT5, Q9NUQ2); Phosphatidate cytidylyltransferase 2 (CDS2, O95674); CDP-diacylglycerol--glycerol-3-phosphate 3-phosphatidyltransferase, mitochondrial (PGS1, Q32NB8); Phosphatidylglycerophosphatase and protein-tyrosine phosphatase 1 (PTPMT1, Q8WUK0); Cardiolipin synthase (CRLS1, Q9UJA2); Glycerol-3-phosphate acyltransferase

Genes in the diagram:
GPAM

Metabolites:
CDP-DG(18:1(9Z)/18:2(9Z,12Z)); CDP-DG(22:6(4Z,7Z,10Z,13Z,16Z,19Z)/18:0); Coenzyme A; Cytidine monophosphate; Cytidine triphosphate; Dihydroxyacetone phosphate; Docosahexaenoyl-CoA; Glycerol 3-phosphate; Hydrogen Ion; LysoPA(22:6(4Z,7Z,10Z,13Z,16Z,19Z)/0:0); NAD; NADH; PA(22:6(4Z,7Z,10Z,13Z,16Z,19Z)/18:0); PG(16:0/16:0); PGP(22:6(4Z,7Z,10Z,13Z,16Z,19Z)/18:0); Phosphate; Pyrophosphate; Stearoyl-CoA; Water

References:
PMID 16678169, PMID 21173190, PMID 22409430, PMID 16460752, PMID 24549054, PMID 7772607, PMID 14702039, PMID 17974005